Limonene and pinene degradation in Streptococcus sp. FDAARGOS_520
Subsystem of 2420308.3 (emmamglass/PATHGENN), a genome-scale metabolic model of Streptococcus sp. FDAARGOS_520. It holds 5 reactions and 4 genes.
The model file names no subsystems; reactions are grouped by the subsystem or pathway that their identifiers have in BiGG, VMH, KEGG or MetaCyc, so a group may be only a fragment of its pathway.
Identifiers like seq:SZO_15360 are KEGG genes, often of other species, which seem to stand in for this genome's matching genes.

1. 4-isopropenyl-7-methyloxepan-2-one lactonohydrolase, EC 3.1.1.83
   (4S,7R)-4-Isopropenyl-7-methyl-2-oxo-oxepanone + H2O → (3S)-6-Hydroxy-3-isopropenyl-heptanoate + H+  (cytosol)
   Genes: seq:SZO_15360 or lmoi:VV02_16325

2. limonene,NADPH:oxygen oxidoreductase, EC 1.14.13.107
   (+)-Limonene + NADPH + O2 + H+ → Limonene oxide + H2O + NADP  (cytosol)
   Genes: ncy:NOCYR_3944 or gpo:GPOL_c09000

3. (S)-limonene,NADH:oxygen oxidoreductase, EC 1.14.13.107
   Limonene + NADH + O2 + H+ → (4S)-Limonene-1,2-epoxide + H2O + NAD  (cytosol)
   Genes: ncy:NOCYR_3944 or gpo:GPOL_c09000

4. Limonene 1,2-Monooxygenase, EC 1.14.13.107
   NADH + O2 + H+ + (+)-Limonene → H2O + NAD + Limonene oxide  (cytosol)
   Genes: ncy:NOCYR_3944 or gpo:GPOL_c09000

5. (S)-limonene,NADPH:oxygen oxidoreductase, EC 1.14.13.107
   NADPH + O2 + H+ + Limonene → H2O + NADP + (4S)-Limonene-1,2-epoxide  (cytosol)
   Genes: ncy:NOCYR_3944 or gpo:GPOL_c09000